Saccharomyces cerevisiae_ActSeekN-M-2459.900716071449 (SandraCastilloPriego/CarveFungi), a genome-scale metabolic model of Saccharomyces cerevisiae: subsystems with one or two reactions
The model file names no subsystems; reactions are grouped by the subsystem or pathway that their identifiers have in BiGG, VMH, KEGG or MetaCyc, so a group may be only a fragment of its pathway.

L-leucine degradation III
- 3-methylbutanal + H+ + NADH(2-) → isoamylol + NAD(1-) in the cytosol. 3-Methylbutanol:NADP oxidoreductase(1.1.1.265), encoded by NP_011358.3.
- 2-Methylbutanal + H+ + NADH(2-) → isoamylol + NAD(1-) in the cytosol. (1.1.1.265), encoded by NP_011358.3.

superpathway of ergosterol biosynthesis I
- H+ + NADPH(4-) + zymosterone ⇌ NADP(3-) + zymosterol in the endoplasmic reticulum. (1.1.1.270), no gene assigned.
- 2 2-trans,6-trans-farnesyl diphosphate(3-) + H+ + NADPH(4-) → NADP(3-) + 2 diphosphate(3-) + squalene in the endoplasmic reticulum. squalene synthase (2.5.1.21), no gene assigned.

aminopropanol phosphate biosynthesis II
- L-2-amino-3-oxobutanoic acid zwitterion → ammonioacetone + CO2 in the cytosol. (1.1.1.381), encoded by NP_013953.1.

superpathway of branched chain amino acid biosynthesis
- (S)-2-acetolactate + NADPH(4-) → (R)-2,3-dihydroxy-3-methylbutanoate + NADP(3-) in the mitochondrion. (R)-2.3-dihydroxy-3-methylbutanoate:NADP+ oxidoreductase (isomerizing) (1.1.1.86|1.1.1.383), encoded by NP_013459.1.

Retinol metabolism
- beta-Carotene + dioxygen → 2 All-trans-Retinal in the cytosol. beta-carotene:oxygen 15.15'-oxidoreductase (bond-cleaving) (1.13.11.63), no gene assigned.
- H2O + NAD(1-) + All-trans-Retinal → 2 H+ + NADH(2-) + retinoate in the cytosol. retinal:NAD+ oxidoreductase (1.2.1.36), no gene assigned.

Toluene degradation
- 4-hydroxybenzaldehyde + NAD(1-) + H2O → 4-hydroxybenzoate + NADH(2-) + 2 H+ in the cytosol. 4-hydroxybenzaldehyde:NAD+ oxidoreductase (1.2.1.28|1.2.1.64), no gene assigned.

beta-Alanine metabolism
- 3-aminopropanal + H2O + NAD(1-) → beta-alanine zwitterion + H+ + NADH(2-) in the cytosol. 3-aminopropanal:NAD+ oxidoreductase (1.2.1.3|1.2.1.5|1.2.1.19), encoded by NP_013892.1 or NP_013893.1 or NP_015264.1.
- beta-alanine zwitterion + ATP(4-) + (R)-pantoate → AMP(2-) + H+ + (R)-pantothenate + diphosphate(3-) in the cytosol. (R)-Pantoate:beta-alanine ligase (AMP-forming) (6.3.2.1), encoded by NP_012121.2.

Chloroalkane and chloroalkene degradation
- formaldehyde + H2O + NAD(1-) → formate + 2 H+ + NADH(2-) in the cytosol. Formaldehyde:NAD+ oxidoreductase (1.2.1.46), no gene assigned.

pyruvate fermentation to acetate and lactate I
- coenzyme A(4-) + NAD(1-) + pyruvate → acetyl-CoA(4-) + CO2 + NADH(2-) in the mitochondrion. pyruvate:NAD+ 2-oxidoreductase (CoA-acetylating) (1.2.4.1|1.8.1.4|2.3.1.12), encoded by NP_014328.3 or NP_116635.1 or NP_009780.1 or NP_011105.4.

superpathway of cytosolic glycolysis (plants), pyruvate dehydrogenase and TCA cycle
- 2-oxoglutarate + coenzyme A(4-) + NAD(1-) → CO2 + NADH(2-) + succinyl-CoA in the mitochondrion. 2-Oxoglutarate dehydrogenase complex (1.2.4.2|1.8.1.4) (EC 2.3.1.61), encoded by NP_012141.1 or NP_010432.3 or NP_116635.1.

Carbon fixation pathways in prokaryotes
- fumarate(2-) + H+ + NADH(2-) → NAD(1-) + succinate(2-) in the cytosol. succinate:NAD+ oxidoreductase (1.3.1.6), encoded by NP_010867.3 or NP_012585.1.
- fumarate(2-) + FADH2(2-) → H+ + FAD(3-) + succinate(2-) in the cytosol. succinate:FAD+ oxidoreductase (1.3.1.6), encoded by NP_010867.3 or NP_012585.1.

Synthesis and degradation of ketone bodies
- acetoacetyl-CoA(4-) + acetyl-CoA(4-) + H2O → coenzyme A(4-) + H+ + (S)-3-hydroxy-3-methylglutaryl-CoA in the cytosol. acetyl-CoA:acetoacetyl-CoA C-acetyltransferase (thioester-hydrolysing. carboxymethyl-forming) (2.3.3.10), no gene assigned.

ophiobolin F biosynthesis
- geranylgeranyl diphosphate(3-) + isopentenyl diphosphate → all-trans-pentaprenyl diphosphate(3-) + diphosphate(3-) in the cytosol. geranylgeranyl-diphosphate:isopentenyl-diphosphate transtransferase (2.5.1.81) (EC 2.5.1.87), encoded by NP_009556.1.

Biotin metabolism
- 8-amino-7-oxonooic acid zwitterion + S-adenosyl-L-methionine zwitterion + H+ ⇌ S-adenosyl-4-methylthio-2-oxobutanoate + 7,8-diaminonooate cation in the cytosol. S-Adenosyl-L-methionine:8-amino-7-oxononanoate aminotransferase (2.6.1.62), encoded by NP_014456.1.
- 8-amino-7-oxonooic acid zwitterion + S-adenosyl-L-methionine zwitterion + H+ ⇌ S-adenosyl-4-methylthio-2-oxobutanoate + 7,8-diaminonooate cation in the mitochondrion. S-Adenosyl-L-methionine:8-amino-7-oxononanoate aminotransferase (2.6.1.62), no gene assigned.

sedoheptulose bisphosphate bypass
- ATP(4-) + sedoheptulose 7-phosphate(2-) → ADP(3-) + H+ + sedoheptulose 1,7-bisphosphate(4-) in the cytosol. phosphofructokinase (2.7.1.11), encoded by NP_011756.1 or NP_013932.1.

NAD/NADH phosphorylation and dephosphorylation
- ATP(4-) + NADH(2-) → ADP(3-) + H+ + NADPH(4-) in the cytosol. ATP:NADH 2'-phosphotransferase (2.7.1.86), encoded by NP_010873.1.
- H2O + NADPH(4-) → NADH(2-) + phosphate in the cytosol. (3.1.3.-), no gene assigned.

polyphosphate metabolism
- ATP(4-) + H2O → ADP(3-) + 2 H+ + polyphosphate in the cytosol. ATP:polyphosphate phosphotransferase (2.7.4.1), encoded by NP_012522.2 or NP_116651.1 or NP_015306.1.

inositol diphosphates biosynthesis
- ATP(4-) + H+ + 1-diphospho-1D-myo-inositol 2,3,4,5,6-pentakisphosphate(13-) → ADP(3-) + 1,5-bis(diphospho)-1D-myo-inositol 2,3,4,6-tetrakisphosphate(13-) in the cytosol. ATP:1D-myo-inositol 1-diphosphate 2.3.4.5.6-pentakisphosphate 5-phosphotransferase (2.7.4.21), encoded by NP_010300.3.

Ether lipid metabolism
- 1,2-diacyl-sn-glycerol + CDP-choline(1-) → CMP(2-) + 1,2-diacyl-sn-glycero-3-phosphocholine in the cytosol. (2.7.8.2), no gene assigned.

tRNA splicing I
- ADP-D-ribose 1',2'-cyclic phosphate(3-) + H2O → ADP ribose 1''-phosphate + H+ in the cytosol. phosphohydrolase (3.1.4.-), no gene assigned.

firefly bioluminescence
- alpha-D-glucose + hydroquinone → arbutin + H2O in the cytosol. (3.2.1.21), encoded by NP_011795.1 or NP_011487.3 or NP_014035.1.

superpathway of chorismate metabolism
- GTP(4-) + H2O → 7,8-dihydroneopterin 3'-triphosphate(4-) + formate + H+ in the cytosol. GTP 7,8-8,9-dihydrolase(3.5.4.16), encoded by NP_011783.1.

(aminomethyl)phosphonate degradation
- H2O + diphosphate(3-) → H+ + 2 phosphate in the cytosol. diphosphate phosphohydrolase (3.6.1.1), encoded by NP_013994.1 or NP_009565.1.
- H2O + diphosphate(3-) → H+ + 2 phosphate in the mitochondrion. diphosphate phosphohydrolase (3.6.1.1), encoded by NP_013994.1.

L-isoleucine degradation II
- (S)-3-methyl-2-oxopentanoate + H+ → 2-Methylbutanal + CO2 in the cytosol. (3S)-3-Methyl-2-oxopentanoate carboxy-lyase (4.1.1.72), encoded by NP_011601.3 or NP_013145.1.

formaldehyde assimilation I (serine pathway)
- H2O + (6R)-5,10-methylenetetrahydrofolate(2-) → formaldehyde + (6S)-5,6,7,8-tetrahydrofolate in the cytosol. spontaneous, no gene assigned.

L-tryptophan degradation XI (mammalian, via kynurenine)
- 4-(2-aminophenyl)-2,4-dioxobutanoate → H2O + kynurenate in the cytosol. spontaneous reaction, no gene assigned.

vanillin biosynthesis I
- trans-4-coumarate(1-) + H2O → 4-hydroxybenzaldehyde + acetate in the cytosol. 4-hydroxybenzaldehyde synthase (3.7.1.-), no gene assigned.

N6-L-threonylcarbamoyladenosine37-modified tRNA biosynthesis
- ATP(4-) + hydrogencarbonate + D-threonine → diphosphate(3-) + H2O + L-threonylcarbamoyl adenylate in the cytosol. ATP:L-threonyl,bicarbonate adenylyltransferase (EC 2.7.7.87), encoded by NP_011346.1.

Various types of N-glycan biosynthesis
- GDP-alpha-D-mannose(2-) + g10694 → GDP(3-) + g01813 in the endoplasmic reticulum. GDP-mannose:N-linked oligosaccharide alpha-1,6-D-mannosyltransferase (EC 2.4.1.232), no gene assigned.